One subsystem of SRR22360833_bin.19 (ParkinsonLab/Chicken_microbiome), a genome-scale metabolic model of an organism or community that the file does not name: 11 reactions and 6 genes.

- ATP + PRPP -> H+ + PPi + Phosphoribosyl-ATP in the cytosol. 1-(5-phospho-D-ribosyl)-ATP:diphosphate phospho-alpha-D-ribosyl-transferase (EC 2.4.2.17), encoded by k141_36264_4508_3903.
- H2O + Phosphoribosyl-ATP -> 2 H+ + PPi + Phosphoribosyl-AMP in the cytosol. Phosphoribosyl-ATP pyrophosphohydrolase (EC 3.6.1.31), encoded by k141_134929_2202_1591.
- H2O + Phosphoribosyl-AMP <-> phosphoribosylformiminoaicar-phosphate in the cytosol. 1-(5-phospho-D-ribosyl)-AMP 1,6-hydrolase (EC 3.5.4.19), encoded by k141_134929_2202_1591.
- H+ + phosphoribosylformiminoaicar-phosphate <-> phosphoribulosylformimino-AICAR-phosphate in the cytosol. N-(5'-Phospho-D-ribosylformimino)-5-amino-1- (5''-phospho-D-ribosyl)-4-imidazolecarboxamide ketol-isomerase (EC 5.3.1.16), no gene assigned.
- 2 H+ + L-Glutamate + D-erythro-imidazol-glycerol-phosphate + AICAR <-> L-Glutamine + phosphoribulosylformimino-AICAR-phosphate in the cytosol. Imidazole-glycerol-3-phosphate synthase (EC 4.3.2.10), no gene assigned.
- H2O + L-histidinol-phosphate -> Phosphate + L-Histidinol in the cytosol. L-Histidinol-phosphate phosphohydrolase (EC 3.1.3.15), encoded by k141_40860_2584_1781.
- H2O + 2 NAD + L-Histidinol -> 3 H+ + 2 NADH + L-Histidine in the cytosol. L-Histidinol:NAD+ oxidoreductase (EC 1.1.1.23), encoded by k141_36264_3754_2558.
- NAD + L-Histidinol <-> H+ + NADH + L-Histidinal in the cytosol. L-Histidinol:NAD+ oxidoreductase (EC 1.1.1.23), encoded by k141_36264_3754_2558.
- H2O + NAD + L-Histidinal -> 2 H+ + NADH + L-Histidine in the cytosol. L-Histidinal:NAD+ oxidoreductase (EC 1.1.1.23), encoded by k141_36264_3754_2558.
- 2-Oxoglutarate + L-histidinol-phosphate <-> L-Glutamate + imidazole acetol-phosphate in the cytosol. 5-Amino-2-oxopentanoate:2-oxoglutarate aminotransferase (EC 2.6.1.9), encoded by k141_36264_2540_1521.
- D-erythro-imidazol-glycerol-phosphate -> H2O + imidazole acetol-phosphate in the cytosol. D-erythro-1-(Imidazol-4-yl)glycerol 3-phosphate hydro-lyase (EC 4.2.1.19), encoded by k141_36264_1471_887.

Genes: k141_36264_4508_3903, k141_36264_3754_2558, k141_40860_2584_1781, k141_36264_2540_1521, k141_36264_1471_887, k141_134929_2202_1591

Subsystem: L-histidine biosynthesis